Biosynthesis of cofactors - Marinomonas profundi (part 2 of 2)
KEGG pathway mprf01240
Organism: Marinomonas profundi (Prokaryotes > Bacteria > other Gammaproteobacteria > Marinomonas)
Derived from the reference map by orthology, which does not show that the pathway is active here.

## Cobalamin biosynthesis, aerobic, uroporphyrinogen III => precorrin 2 => cobyrinate a,c-diamide (module M00925, partly present)
7. Precorrin 6X => Precorrin 6Y. Precorrin 6Y + NADP+ <=> Precorrin 6X + NADPH + H+ (R05150, EC 1.3.1.54). Catalysed by precorrin-6A/cobalt-precorrin-6A reductase: J8N69_03315.
8. Precorrin 6Y => Precorrin 8X. 2 S-Adenosyl-L-methionine + Precorrin 6Y <=> 2 S-Adenosyl-L-homocysteine + Precorrin 8X + CO2 (R05149, EC 2.1.1.132). Catalysed by precorrin-6B C5,15-methyltransferase / cobalt-precorrin-6B C5,C15-methyltransferase: cbiE.
9. Precorrin 8X <=> Hydrogenobyrinate (R05177, EC 5.4.99.61). Catalysed by precorrin-8X/cobalt-precorrin-8 methylmutase: J8N69_03310.
10. Hydrogenobyrinate => Hydrogenobyrinate a,c diamide. Hydrogenobyrinate + 2 L-Glutamine + 2 ATP + 2 H2O <=> Hydrogenobyrinate a,c diamide + 2 Orthophosphate + 2 L-Glutamate + 2 ADP (R05224, EC 6.3.5.9). Catalysed by cobyrinic acid a,c-diamide synthase: J8N69_03325.
11. Hydrogenobyrinate a,c diamide => Cob(II)yrinate a,c diamide. Hydrogenobyrinate a,c diamide + Cobalt ion + ATP + H2O <=> Cob(II)yrinate a,c diamide + Orthophosphate + ADP + H+ (R05227, EC 6.6.1.2). Catalysed by cobaltochelatase CobN: cobN (J8N69_13415).

## Riboflavin biosynthesis, plants and bacteria, GTP => riboflavin/FMN/FAD (module M00125, partly present)
1. GTP => 2,5-Diamino-6-(5-phospho-D-ribosylamino)pyrimidin-4(3H)-one. GTP + 4 H2O <=> Formate + 2,5-Diamino-6-(5-phospho-D-ribosylamino)pyrimidin-4(3H)-one + 2 Orthophosphate (R00425, EC 3.5.4.25). Catalysed by GTP cyclohydrolase II: ribA (J8N69_14920).
2. 2,5-Diamino-6-(5-phospho-D-ribosylamino)pyrimidin-4(3H)-one => 5-Amino-6-(5'-phosphoribosylamino)uracil. 2,5-Diamino-6-(5-phospho-D-ribosylamino)pyrimidin-4(3H)-one + H2O <=> 5-Amino-6-(5'-phosphoribosylamino)uracil + Ammonia (R03459, EC 3.5.4.26). Catalysed by diaminohydroxyphosphoribosylaminopyrimidine deaminase / 5-amino-6-(5-phosphoribosylamino)uracil reductase: ribD (J8N69_06370).
3. 5-Amino-6-(5'-phosphoribosylamino)uracil => 5-Amino-6-(5'-phospho-D-ribitylamino)uracil. 5-Amino-6-(5'-phospho-D-ribitylamino)uracil + NADP+ <=> 5-Amino-6-(5'-phosphoribosylamino)uracil + NADPH + H+ (R03458, EC 1.1.1.193). Catalysed by diaminohydroxyphosphoribosylaminopyrimidine deaminase / 5-amino-6-(5-phosphoribosylamino)uracil reductase: ribD.
4. 5-Amino-6-(5'-phospho-D-ribitylamino)uracil => 5-Amino-6-(1-D-ribitylamino)uracil. 5-Amino-6-(5'-phospho-D-ribitylamino)uracil + H2O <=> 5-Amino-6-(1-D-ribitylamino)uracil + Orthophosphate (R07280, EC 3.1.3.104). Catalysed by FMN hydrolase / 5-amino-6-(5-phospho-D-ribitylamino)uracil phosphatase: J8N69_10765.
5. New starting compound: D-Ribulose 5-phosphate => L-3,4-Dihydroxybutan-2-one 4-phosphate. Reaction R07281. No gene is listed for this step.
6. 5-Amino-6-(1-D-ribitylamino)uracil + L-3,4-Dihydroxybutan-2-one 4-phosphate => 6,7-Dimethyl-8-(D-ribityl)lumazine. 5-Amino-6-(1-D-ribitylamino)uracil + L-3,4-Dihydroxybutan-2-one 4-phosphate <=> 6,7-Dimethyl-8-(D-ribityl)lumazine + 2 H2O + Orthophosphate (R04457, EC 2.5.1.78). Catalysed by 6,7-dimethyl-8-ribityllumazine synthase: J8N69_13390.
7. 6,7-Dimethyl-8-(D-ribityl)lumazine => Riboflavin. 2 6,7-Dimethyl-8-(D-ribityl)lumazine <=> Riboflavin + 5-Amino-6-(1-D-ribitylamino)uracil (R00066, EC 2.5.1.9). Catalysed by riboflavin synthase: J8N69_02055.
8. Riboflavin => FMN. ATP + Riboflavin <=> ADP + FMN (R00549, EC 2.7.1.26). Catalysed by riboflavin kinase / FMN adenylyltransferase: ribF (J8N69_06815).
9. FMN => FAD. ATP + FMN <=> Diphosphate + FAD (R00161, EC 2.7.7.2). Catalysed by riboflavin kinase / FMN adenylyltransferase: ribF.

## Pimeloyl-ACP biosynthesis, BioC-BioH pathway, malonyl-ACP => pimeloyl-ACP (module M00572, partly present)
1. Malonyl-[acyl-carrier protein] => Malonyl-[acp] methyl ester. S-Adenosyl-L-methionine + Malonyl-[acyl-carrier protein] <=> S-Adenosyl-L-homocysteine + Malonyl-[acp] methyl ester (R09543, EC 2.1.1.197). Catalysed by malonyl-CoA O-methyltransferase: bioC (J8N69_03685).
2. Malonyl-[acp] methyl ester => 3-Ketoglutaryl-[acp] methyl ester. Malonyl-[acp] methyl ester + Malonyl-[acyl-carrier protein] <=> 3-Ketoglutaryl-[acp] methyl ester + CO2 + Acyl-carrier protein (R10115, EC 2.3.1.179, 2.3.1.41). Catalysed by 3-oxoacyl-[acyl-carrier-protein] synthase I: fabB (J8N69_06870); 3-oxoacyl-[acyl-carrier-protein] synthase II: fabF (J8N69_16595).
3. 3-Ketoglutaryl-[acp] methyl ester => 3-Hydroxyglutaryl-[acp] methyl ester. 3-Ketoglutaryl-[acp] methyl ester + NADPH + H+ <=> 3-Hydroxyglutaryl-[acp] methyl ester + NADP+ (R10116, EC 1.1.1.100). Catalysed by 3-oxoacyl-[acyl-carrier protein] reductase: fabG (J8N69_16605).
4. 3-Hydroxyglutaryl-[acp] methyl ester => Enoylglutaryl-[acp] methyl ester. 3-Hydroxyglutaryl-[acp] methyl ester <=> Enoylglutaryl-[acp] methyl ester + H2O (R10117, EC 4.2.1.59). Catalysed by 3-hydroxyacyl-[acyl-carrier-protein] dehydratase: fabZ (J8N69_01850).
5. Enoylglutaryl-[acp] methyl ester => Glutaryl-[acp] methyl ester. Reaction R10118. No gene is listed for this step.
6. Glutaryl-[acp] methyl ester => 3-Ketopimeloyl-[acp] methyl ester. Glutaryl-[acp] methyl ester + Malonyl-[acyl-carrier protein] <=> 3-Ketopimeloyl-[acp] methyl ester + CO2 + Acyl-carrier protein (R10119, EC 2.3.1.179, 2.3.1.41). Catalysed by 3-oxoacyl-[acyl-carrier-protein] synthase I: fabB; 3-oxoacyl-[acyl-carrier-protein] synthase II: fabF.
7. 3-Ketopimeloyl-[acp] methyl ester => 3-Hydroxypimeloyl-[acp] methyl ester. 3-Ketopimeloyl-[acp] methyl ester + NADPH + H+ <=> 3-Hydroxypimeloyl-[acp] methyl ester + NADP+ (R10120, EC 1.1.1.100). Catalysed by 3-oxoacyl-[acyl-carrier protein] reductase: fabG.
8. 3-Hydroxypimeloyl-[acp] methyl ester => Enoylpimeloyl-[acp] methyl ester. 3-Hydroxypimeloyl-[acp] methyl ester <=> Enoylpimeloyl-[acp] methyl ester + H2O (R10121, EC 4.2.1.59). Catalysed by 3-hydroxyacyl-[acyl-carrier-protein] dehydratase: fabZ.
9. Enoylpimeloyl-[acp] methyl ester => Pimeloyl-[acyl-carrier protein] methyl ester. Reaction R10122. No gene is listed for this step.
10. Pimeloyl-[acyl-carrier protein] methyl ester => Pimeloyl-[acyl-carrier protein]. Pimeloyl-[acyl-carrier protein] methyl ester + H2O <=> Pimeloyl-[acyl-carrier protein] + Methanol (R09725, EC 3.1.1.85). Catalysed by pimeloyl-[acyl-carrier protein] methyl ester esterase: J8N69_03690.

## Thiamine biosynthesis, prokaryotes, AIR (+ DXP/tyrosine) => TMP/TPP (module M00127, partly present)
1. Sulfur-carrier protein => Adenylyl-[sulfur-carrier protein]. Reaction R07459. No gene is listed for this step.
2. Adenylyl-[sulfur-carrier protein] => Thiocarboxy-[sulfur-carrier protein]. [Enzyme]-S-sulfanylcysteine + Adenylyl-[sulfur-carrier protein] + Reduced acceptor <=> AMP + Thiocarboxy-[sulfur-carrier protein] + [Enzyme]-cysteine + Acceptor (R07461, EC 2.8.1.4). Catalysed by tRNA uracil 4-sulfurtransferase: thiI (J8N69_10445).
3. New starting compound: L-Tyrosine => Iminoglycine. L-Tyrosine + S-Adenosyl-L-methionine + Reduced acceptor <=> Iminoglycine + 4-Cresol + 5'-Deoxyadenosine + L-Methionine + Acceptor (R10246, EC 4.1.99.19). Catalysed by 2-iminoacetate synthase: thiH (J8N69_14095).
4. 1-Deoxy-D-xylulose 5-phosphate + Iminoglycine + Thiocarboxy-[sulfur-carrier protein] => 2-[(2R,5Z)-2-Carboxy-4-methylthiazol-5(2H)-ylidene]ethyl phosphate. 1-Deoxy-D-xylulose 5-phosphate + Iminoglycine + Thiocarboxy-[sulfur-carrier protein] <=> 2-[(2R,5Z)-2-Carboxy-4-methylthiazol-5(2H)-ylidene]ethyl phosphate + Sulfur-carrier protein + 2 H2O (R10247, EC 2.8.1.10). Catalysed by thiazole synthase: J8N69_14090.
5. 2-[(2R,5Z)-2-Carboxy-4-methylthiazol-5(2H)-ylidene]ethyl phosphate => 2-(2-Carboxy-4-methylthiazol-5-yl)ethyl phosphate. Reaction R09977. No gene is listed for this step.
6. New starting compound: Aminoimidazole ribotide => 4-Amino-2-methyl-5-(phosphooxymethyl)pyrimidine. Aminoimidazole ribotide + S-Adenosyl-L-methionine <=> 4-Amino-2-methyl-5-(phosphooxymethyl)pyrimidine + 5'-Deoxyadenosine + L-Methionine + Formate + CO (R03472, EC 4.1.99.17). Catalysed by phosphomethylpyrimidine synthase: thiC (J8N69_14075).
7. 4-Amino-2-methyl-5-(phosphooxymethyl)pyrimidine => 4-Amino-5-hydroxymethyl-2-methylpyrimidine diphosphate. ATP + 4-Amino-2-methyl-5-(phosphooxymethyl)pyrimidine <=> ADP + 4-Amino-5-hydroxymethyl-2-methylpyrimidine diphosphate (R04509, EC 2.7.4.7). Catalysed by hydroxymethylpyrimidine kinase / phosphomethylpyrimidine kinase / thiamine-phosphate diphosphorylase: thiE (J8N69_14080).
8. 4-Amino-5-hydroxymethyl-2-methylpyrimidine diphosphate + 2-(2-Carboxy-4-methylthiazol-5-yl)ethyl phosphate => Thiamin monophosphate. 4-Amino-5-hydroxymethyl-2-methylpyrimidine diphosphate + 2-(2-Carboxy-4-methylthiazol-5-yl)ethyl phosphate <=> Thiamin monophosphate + Diphosphate + CO2 (R10712, EC 2.5.1.3). Catalysed by hydroxymethylpyrimidine kinase / phosphomethylpyrimidine kinase / thiamine-phosphate diphosphorylase: thiE.
9. Thiamin monophosphate => Thiamin diphosphate. ATP + Thiamin monophosphate <=> ADP + Thiamin diphosphate (R00617, EC 2.7.4.16). Catalysed by thiamine-monophosphate kinase: thiL (J8N69_09265).

## Ubiquinone biosynthesis, prokaryotes, chorismate (+ polyprenyl-PP) => ubiquinol (module M00117, partly present)
1. Chorismate <=> 4-Hydroxybenzoate. 4-Hydroxybenzoate + Pyruvate <=> Chorismate (R01302, EC 4.1.3.40). Catalysed by chorismate lyase: J8N69_07600.
2. 4-Hydroxybenzoate + all-trans-Polyprenyl diphosphate => 4-Hydroxy-3-polyprenylbenzoate. all-trans-Polyprenyl diphosphate + 4-Hydroxybenzoate <=> 4-Hydroxy-3-polyprenylbenzoate + Diphosphate (R05000, EC 2.5.1.39). Catalysed by 4-hydroxybenzoate polyprenyltransferase: ubiA (J8N69_07605).
3. 4-Hydroxy-3-polyprenylbenzoate => 2-Polyprenylphenol. Reaction R04985. No gene is listed for this step.
4. 2-Polyprenylphenol => 2-Polyprenyl-6-hydroxyphenol. 2-Polyprenylphenol + NADPH + H+ + Oxygen <=> 2-Polyprenyl-6-hydroxyphenol + NADP+ + H2O (R08768, EC 1.14.13.240). Catalysed by 2-polyprenylphenol 6-hydroxylase: J8N69_04850.
5. 2-Polyprenyl-6-hydroxyphenol => 2-Polyprenyl-6-methoxyphenol. 2-Polyprenyl-6-hydroxyphenol + S-Adenosyl-L-methionine <=> 2-Polyprenyl-6-methoxyphenol + S-Adenosyl-L-homocysteine (R08769, EC 2.1.1.222). Catalysed by 2-polyprenyl-6-hydroxyphenyl methylase / 3-demethylubiquinone-9 3-methyltransferase: ubiG (J8N69_00595).
6. 2-Polyprenyl-6-methoxyphenol => 2-Methoxy-6-all-trans-polyprenyl-1,4-benzoquinol. Reaction R12658. No gene is listed for this step.
7. 2-Methoxy-6-all-trans-polyprenyl-1,4-benzoquinol => 5-Methoxy-2-methyl-3-(all-trans-polyprenyl)benzene-1,4-diol. S-Adenosyl-L-methionine + 2-Methoxy-6-all-trans-polyprenyl-1,4-benzoquinol <=> S-Adenosyl-L-homocysteine + 5-Methoxy-2-methyl-3-(all-trans-polyprenyl)benzene-1,4-diol (R09737, EC 2.1.1.201). Catalysed by demethylmenaquinone methyltransferase / 2-methoxy-6-polyprenyl-1,4-benzoquinol methylase: ubiE (J8N69_10485).
8. 5-Methoxy-2-methyl-3-(all-trans-polyprenyl)benzene-1,4-diol => 3-Demethylubiquinol. 5-Methoxy-2-methyl-3-(all-trans-polyprenyl)benzene-1,4-diol + Reduced acceptor + Oxygen <=> 3-Demethylubiquinol + Acceptor + H2O (R12067, EC 1.14.99.60). Catalysed by 3-demethoxyubiquinol 3-hydroxylase: coq7 (J8N69_12650).
9. 3-Demethylubiquinol => Ubiquinol. S-Adenosyl-L-methionine + 3-Demethylubiquinol <=> S-Adenosyl-L-homocysteine + Ubiquinol (R12657, EC 2.1.1.64). Catalysed by 2-polyprenyl-6-hydroxyphenyl methylase / 3-demethylubiquinone-9 3-methyltransferase: ubiG.

## De novo pyrimidine biosynthesis, glutamine (+ PRPP) => UMP (module M00051, partly present)
1. L-Glutamine => Carbamoyl phosphate. 2 ATP + L-Glutamine + HCO3- + H2O <=> 2 ADP + Orthophosphate + L-Glutamate + Carbamoyl phosphate (R00575, EC 6.3.5.5). Catalysed by carbamoyl-phosphate synthase large subunit: carB (J8N69_09295); carbamoyl-phosphate synthase small subunit: carA (J8N69_09290).
2. Carbamoyl phosphate => N-Carbamoyl-L-aspartate. Carbamoyl phosphate + L-Aspartate <=> Orthophosphate + N-Carbamoyl-L-aspartate (R01397, EC 2.1.3.2). Catalysed by aspartate carbamoyltransferase catalytic subunit: J8N69_09730.
3. N-Carbamoyl-L-aspartate => (S)-Dihydroorotate. (S)-Dihydroorotate + H2O <=> N-Carbamoyl-L-aspartate (R01993, EC 3.5.2.3). Catalysed by dihydroorotase: pyrC (J8N69_00195), J8N69_09735.
4. (S)-Dihydroorotate => Orotate. (S)-Dihydroorotate + Quinone <=> Orotate + Hydroquinone (R01868, EC 1.3.5.2). Catalysed by dihydroorotate dehydrogenase: J8N69_13160.
5. Orotate + 5-Phospho-alpha-D-ribose 1-diphosphate => Orotidine 5'-phosphate. Orotidine 5'-phosphate + Diphosphate <=> Orotate + 5-Phospho-alpha-D-ribose 1-diphosphate (R01870, EC 2.4.2.10). Catalysed by orotate phosphoribosyltransferase: pyrE (J8N69_10025).
6. Orotidine 5'-phosphate => UMP. Orotidine 5'-phosphate <=> UMP + CO2 (R00965, EC 4.1.1.23). Catalysed by orotidine-5'-phosphate decarboxylase: pyrF (J8N69_02630).

## C1-unit interconversion, prokaryotes (module M00140, partly present)
1. Tetrahydrofolate => 5,10-Methylenetetrahydrofolate. 5,10-Methylenetetrahydrofolate + Glycine + H2O <=> Tetrahydrofolate + L-Serine (R00945, EC 2.1.2.1). Catalysed by glycine hydroxymethyltransferase: J8N69_15685.
2. 5,10-Methylenetetrahydrofolate <=> 5,10-Methenyltetrahydrofolate. 5,10-Methylenetetrahydrofolate + NADP+ <=> 5,10-Methenyltetrahydrofolate + NADPH (R01220, EC 1.5.1.5). Catalysed by methylenetetrahydrofolate dehydrogenase (NADP+) / methenyltetrahydrofolate cyclohydrolase: folD (J8N69_04865).
3. 5,10-Methenyltetrahydrofolate <=> 10-Formyltetrahydrofolate. 5,10-Methenyltetrahydrofolate + H2O <=> 10-Formyltetrahydrofolate + H+ (R01655, EC 3.5.4.9). Catalysed by methylenetetrahydrofolate dehydrogenase (NADP+) / methenyltetrahydrofolate cyclohydrolase: folD.
4. 10-Formyltetrahydrofolate => Tetrahydrofolate. Reaction R00943. No gene is listed for this step.

## Further reactions
  Demethylmenaquinol => Menaquinol. Demethylmenaquinol + S-Adenosyl-L-methionine <=> Menaquinol + S-Adenosyl-L-homocysteine (R09736, EC 2.1.1.163). Catalysed by demethylmenaquinone methyltransferase / 2-methoxy-6-polyprenyl-1,4-benzoquinol methylase: ubiE.
  Coproporphyrin III => Fe-coproporphyrin III. Fe-coproporphyrin III + 2 H+ <=> Coproporphyrin III + Fe2+ (R11329, EC 4.99.1.9). Catalysed by protoporphyrin/coproporphyrin ferrochelatase: hemH.
  7,8-Dihydroneopterin => 6-(Hydroxymethyl)-7,8-dihydropterin. 7,8-Dihydroneopterin <=> Glycolaldehyde + 6-(Hydroxymethyl)-7,8-dihydropterin (R03504, EC 4.1.2.25). Catalysed by 7,8-dihydroneopterin aldolase/epimerase/oxygenase: folB (J8N69_11280).
  6-(Hydroxymethyl)-7,8-dihydropterin => Dihydropteroate. 6-(Hydroxymethyl)-7,8-dihydropterin + 4-Aminobenzoate <=> Dihydropteroate + H2O (R03066, EC 2.5.1.15). Catalysed by dihydropteroate synthase: folP (J8N69_11145).
  6-Hydroxymethyl-7,8-dihydropterin diphosphate => Dihydropteroate. 6-Hydroxymethyl-7,8-dihydropterin diphosphate + 4-Aminobenzoate <=> Diphosphate + Dihydropteroate (R03067, EC 2.5.1.15). Catalysed by dihydropteroate synthase: folP.
  Dihydropteroate => Dihydrofolate. ATP + Dihydropteroate + L-Glutamate <=> ADP + Orthophosphate + Dihydrofolate (R02237, EC 6.3.2.12, 6.3.2.17). Catalysed by dihydrofolate synthase / folylpolyglutamate synthase: folC (J8N69_15015).
  Dihydrofolate <=> Tetrahydrofolate. Tetrahydrofolate + NAD+ <=> Dihydrofolate + NADH + H+ (R00936, EC 1.5.1.3). Catalysed by dihydrofolate reductase: J8N69_04770.
  Dihydrofolate <=> Tetrahydrofolate. Tetrahydrofolate + NADP+ <=> Dihydrofolate + NADPH + H+ (R00939, EC 1.5.1.3). Catalysed by dihydrofolate reductase: J8N69_04770.
  D-Glucose 1-phosphate => UDP-glucose. UTP + D-Glucose 1-phosphate <=> Diphosphate + UDP-glucose (R00289, EC 2.7.7.9). Catalysed by UTP--glucose-1-phosphate uridylyltransferase: galU (J8N69_10900).
  UDP-glucose => UDP-glucuronate. UDP-glucose + H2O + 2 NAD+ <=> UDP-glucuronate + 2 NADH + 2 H+ (R00286, EC 1.1.1.22). Catalysed by UDPglucose 6-dehydrogenase: J8N69_03830.
  8-Amino-7-(carboxyamino)nonanoate => Dethiobiotin. 8-Amino-7-(carboxyamino)nonanoate + ATP <=> Dethiobiotin + ADP + Orthophosphate (R12934, EC 6.3.3.3). Catalysed by dethiobiotin synthetase: bioD.
  Chorismate => 4-Amino-4-deoxychorismate. Chorismate + L-Glutamine <=> 4-Amino-4-deoxychorismate + L-Glutamate (R01716, EC 2.6.1.85). Catalysed by para-aminobenzoate synthetase component I: pabB (J8N69_12875).
  4-Amino-4-deoxychorismate => 4-Aminobenzoate. 4-Amino-4-deoxychorismate <=> 4-Aminobenzoate + Pyruvate (R05553, EC 4.1.3.38). Catalysed by 4-amino-4-deoxychorismate lyase: pabC (J8N69_15780).
  Phylloquinone => Phylloquinol. Phylloquinone + NADH + H+ <=> Phylloquinol + NAD+ (R03816, EC 1.6.5.2). Catalysed by NAD(P)H dehydrogenase (quinone): wrbA (J8N69_06775), wrbA (J8N69_15465); NAD(P)H dehydrogenase (quinone): J8N69_07995.
  Heme => Heme O. Heme + H2O + trans,trans-Farnesyl diphosphate <=> Heme O + Diphosphate (R07411, EC 2.5.1.141). Catalysed by heme o synthase: cyoE (J8N69_08395).
  GTP => 7,8-Dihydroneopterin 3'-triphosphate. GTP + H2O <=> 7,8-Dihydroneopterin 3'-triphosphate + Formate (R00424, EC 3.5.4.16). Catalysed by GTP cyclohydrolase IA: folE (J8N69_02995).
  4-Methyl-5-(2-phosphooxyethyl)thiazole + 4-Amino-5-hydroxymethyl-2-methylpyrimidine diphosphate => Thiamin monophosphate. 4-Amino-5-hydroxymethyl-2-methylpyrimidine diphosphate + 4-Methyl-5-(2-phosphooxyethyl)thiazole <=> Diphosphate + Thiamin monophosphate (R03223, EC 2.5.1.3). Catalysed by hydroxymethylpyrimidine kinase / phosphomethylpyrimidine kinase / thiamine-phosphate diphosphorylase: thiE.
  Menaquinone => Menaquinol. Menaquinone + H+ + NADH <=> Menaquinol + NAD+ (R02964, EC 1.6.5.2). Catalysed by NAD(P)H dehydrogenase (quinone): wrbA; NAD(P)H dehydrogenase (quinone): J8N69_07995.
  NAD+ => NADP+. ATP + NAD+ <=> ADP + NADP+ (R00104, EC 2.7.1.23). Catalysed by NAD+ kinase: J8N69_16305.
  Dihydrofolate <=> Folate. Dihydrofolate + NAD+ <=> Folate + NADH + H+ (R02235, EC 1.5.1.3). Catalysed by dihydrofolate reductase: J8N69_04770.
  Folate => Tetrahydrofolate. Tetrahydrofolate + 2 NAD+ <=> Folate + 2 NADH + 2 H+ (R00937, EC 1.5.1.3). Catalysed by dihydrofolate reductase: J8N69_04770.
  Tetrahydrofolate <=> THF-L-glutamate. ATP + Tetrahydrofolate + L-Glutamate <=> ADP + Orthophosphate + THF-L-glutamate (R00942, EC 6.3.2.17). Catalysed by dihydrofolate synthase / folylpolyglutamate synthase: folC.
  Folate => Tetrahydrofolate. Tetrahydrofolate + 2 NADP+ <=> Folate + 2 NADPH + 2 H+ (R00940, EC 1.5.1.3). Catalysed by dihydrofolate reductase: J8N69_04770.
  Dihydrofolate <=> Folate. Dihydrofolate + NADP+ <=> Folate + NADPH + H+ (R02236, EC 1.5.1.3). Catalysed by dihydrofolate reductase: J8N69_04770.
  4-Amino-5-hydroxymethyl-2-methylpyrimidine => 4-Amino-2-methyl-5-(phosphooxymethyl)pyrimidine. ATP + 4-Amino-5-hydroxymethyl-2-methylpyrimidine <=> ADP + 4-Amino-2-methyl-5-(phosphooxymethyl)pyrimidine (R03471, EC 2.7.1.49). Catalysed by hydroxymethylpyrimidine kinase / phosphomethylpyrimidine kinase / thiamine-phosphate diphosphorylase: thiE.
  Enzyme N6-(dihydrolipoyl)lysine <=> Enzyme N6-(lipoyl)lysine. Enzyme N6-(dihydrolipoyl)lysine + NAD+ <=> Enzyme N6-(lipoyl)lysine + NADH + H+ (R07618, EC 1.8.1.4). Catalysed by dihydrolipoyl dehydrogenase: lpdA (J8N69_00280), lpdA (J8N69_08245).
  L-Methionine => S-Adenosyl-L-methionine. Orthophosphate + Diphosphate + S-Adenosyl-L-methionine <=> ATP + L-Methionine + H2O (R00177, EC 2.5.1.6). Catalysed by S-adenosylmethionine synthetase: metK (J8N69_07270).
  Cob(I)alamin => Cobamide coenzyme. ATP + Cob(I)alamin <=> Triphosphate + Cobamide coenzyme (R01492, EC 2.5.1.17). Catalysed by cob(I)alamin adenosyltransferase: cobO.
  L-Cysteine => [Enzyme]-S-sulfanylcysteine. [Enzyme]-cysteine + L-Cysteine <=> [Enzyme]-S-sulfanylcysteine + L-Alanine (R07460, EC 2.8.1.7). Catalysed by cysteine desulfurase: J8N69_13305.
  Reduced FMN => Dimethylbenzimidazole. Reduced FMN + Oxygen <=> Dimethylbenzimidazole + D-Erythrose 4-phosphate + H2O (R09083, EC 1.13.11.79). Catalysed by 5,6-dimethylbenzimidazole synthase: bluB (J8N69_03270).
  7,8-Dihydrobiopterin => Tetrahydrobiopterin. Tetrahydrobiopterin + NADP+ <=> 7,8-Dihydrobiopterin + NADPH + H+ (R11765, EC 1.5.1.3). Catalysed by dihydrofolate reductase: J8N69_04770.
  THF-polyglutamate <=> THF-polyglutamate. ATP + THF-polyglutamate(n) + L-Glutamate <=> ADP + Orthophosphate + THF-polyglutamate(n+1) (R04241, EC 6.3.2.17). Catalysed by dihydrofolate synthase / folylpolyglutamate synthase: folC.

## Other genes on the map
  folK (J8N69_09040): 2-amino-4-hydroxy-6-hydroxymethyldihydropteridine diphosphokinase [K00950; EC 2.7.6.3]

## Modules complete in this genome
  Adenine ribonucleotide biosynthesis, IMP => ADP,ATP (M00049)
  Pyrimidine ribonucleotide biosynthesis, UMP => UDP/UTP,CDP/CTP (M00052)
  NAD biosynthesis, aspartate => quinolinate => NAD (M00115)
  Glutathione biosynthesis, glutamate => glutathione (M00118)
  Pantothenate biosynthesis, valine/L-aspartate => pantothenate (M00119)
  Coenzyme A biosynthesis, pantothenate => CoA (M00120)
  Heme biosynthesis, plants and bacteria, glutamate => heme (M00121)
  Cobalamin biosynthesis, cobyrinate a,c-diamide => cobalamin (M00122)
  Biotin biosynthesis, pimeloyl-ACP/CoA => biotin (M00123)
  Pyridoxal phosphate biosynthesis, erythrose-4P => pyridoxal-P (M00124)
  Siroheme biosynthesis, glutamyl-tRNA => siroheme (M00846)
  Lipoic acid biosynthesis, plants and bacteria, octanoyl-ACP => dihydrolipoyl-E2/H (M00881)
  Molybdenum cofactor biosynthesis, GTP => molybdenum cofactor (M00880)
